Pentose and glucuronate interconversions in an organism or community that the file does not name
Subsystem of universe_cyanobacteria (cdanielmachado/carveme), a genome-scale metabolic model of an organism or community that the file does not name. It holds 7 reactions.
The model file names no subsystems; reactions are grouped by the subsystem or pathway that their identifiers have in BiGG, VMH, KEGG or MetaCyc, so a group may be only a fragment of its pathway.

- Alpha-L-Arabinan (3 subunits) + 2 H2O => 3 L-Arabinose in the extracellular space. Alpha-N-arabinofuranosidase, no gene assigned.
- D-Arabitol [extracellular space] + H+ [extracellular space] => D-Arabitol [cytosol] + H+ [cytosol]. D-arabinitol transport in via proton symporter, no gene assigned.
- D-Arabitol + NAD+ <=> H+ + NADH + D-Xylulose in the cytosol. D-arabitol dehydrogenase (EC 1.1.1.11), no gene assigned.
- L-Arabinose + H+ + NADPH => L Arabinitol + NADP+ in the cytosol. Arabinose reductase (EC 1.1.1.2, 1.1.1.21), no gene assigned.
- H+ [extracellular space] + Ribitol [extracellular space] => H+ [cytosol] + Ribitol [cytosol]. Ribitol transport in via proton symporter, no gene assigned.
- NAD+ + Ribitol <=> H+ + NADH + D-Ribulose in the cytosol. Ribitol dehydrogenase (EC 1.1.1.56), no gene assigned.
- ATP + D-Ribulose => ADP + H+ + D-Ribulose 5-phosphate in the cytosol. D-ribulokinase (D-ribulose) (EC 2.7.1.16, 2.7.1.47), no gene assigned.